Oxidative Phosphorylation in an organism or community that the file does not name
Subsystem of SRR9220657.asm1 (Gibbons-Lab/2021_microbiome_course_data), a genome-scale metabolic model of an organism or community that the file does not name. It holds 60 reactions and 118 genes.
The model file names no subsystems; reactions are grouped by the subsystem or pathway that their identifiers have in BiGG, VMH, KEGG or MetaCyc, so a group may be only a fragment of its pathway.

- ADP [cytosol] + 4 H+ [periplasm] + Phosphate [cytosol] <-> ATP [cytosol] + H2O [cytosol] + 3 H+ [cytosol]. ATP synthase (four protons for one ATP) (periplasm) (EC 3.6.3.14), encoded by (k141_89_66 and k141_89_67 and k141_89_68 and k141_89_69 and k141_89_70 and k141_89_71 and k141_89_72 and k141_89_73) or (k141_89_66 and k141_89_67 and k141_89_68 and k141_89_69 and k141_89_70 and k141_89_71 and k141_89_72 and k141_89_73 and k141_89_74). MetaNetX MNXR96136.
- ATP [cytosol] + Calcium [extracellular space] + H2O [cytosol] -> ADP [cytosol] + Calcium [cytosol] + H+ [cytosol] + Phosphate [cytosol]. Calcium transport via ABC system (EC 3.6.3.8), encoded by k141_27_35. Rhea 18105, 18106; MetaNetX MNXR96434.
- 2 Ferrocytochrome c C42H53FeN8O6S2 + 0.5 O2 -> 2 Ferricytochrome c C42H52FeN8O6S2 + H2O in the cytosol. CYO1b, encoded by k141_56_62 and k141_56_63. MetaNetX MNXR96966.
- 2 H+ [cytosol] + 0.5 O2 [cytosol] + Ubiquinol-8 [cytosol] -> H2O [cytosol] + 2 H+ [extracellular space] + Ubiquinone-8 [cytosol]. Cytochrome oxidase bd (ubiquinol-8: 2 protons), encoded by k141_42_10 or (k141_189_91 and k141_42_10) or (k141_127_90 and k141_42_10 and k141_56_61 and k141_56_62 and k141_56_63 and k141_56_64 and k141_56_65) or (k141_42_10 and k141_42_11 and k141_56_61 and k141_56_62 and k141_56_63 and k141_56_64 and k141_56_65). MetaNetX MNXR97031.
- 2 H+ [cytosol] + 0.5 O2 [cytosol] + Ubiquinol-8 [cytosol] -> H2O [cytosol] + 2 H+ [periplasm] + Ubiquinone-8 [cytosol]. Cytochrome oxidase bd (ubiquinol-8: 2 protons) (periplasm), encoded by (k141_127_89 and k141_127_90) or (k141_42_10 and k141_42_11) or (k141_42_10 and k141_42_11 and k141_42_9). MetaNetX MNXR97031.
- 4 H+ [cytosol] + 0.5 O2 [cytosol] + Ubiquinol-8 [cytosol] -> H2O [cytosol] + 4 H+ [periplasm] + Ubiquinone-8 [cytosol]. Cytochrome oxidase bo3 (ubiquinol-8: 4 protons) (periplasm), encoded by k141_56_61 and k141_56_62 and k141_56_63 and k141_56_64. MetaNetX MNXR97036.
- 2 Ferrocytochrome c C42H53FeN8O6S2 [cytosol] + 2 H+ [cytosol] + 0.5 O2 [cytosol] -> 2 Ferricytochrome c C42H52FeN8O6S2 [cytosol] + H2O [cytosol] + 2 H+ [periplasm]. Cytochrome c oxidase aa3  2 protons1 electron    periplasm, encoded by k141_56_62 and k141_56_63.
- Formate [periplasm] + 2 H+ [cytosol] + Ubiquinone-8 [cytosol] -> CO2 [periplasm] + H+ [periplasm] + Ubiquinol-8 [cytosol]. Formate dehydrogenase (quinone-8) (periplasm), encoded by (k141_116_23 and k141_116_24) or (k141_116_23 and k141_116_24 and k141_116_25) or (k141_116_23 and k141_116_24 and k141_15_22) or (k141_15_20 and k141_15_21 and k141_15_22). Rhea 29075, 29076; MetaNetX MNXR99478.
- Formate [periplasm] + 2 H+ [cytosol] + Ubiquinone-8 [cytosol] -> CO2 [cytosol] + H+ [periplasm] + Ubiquinol-8 [cytosol]. Formate dehydrogenase (quinone-8) (periplasm) (EC 1.2.2.1), encoded by (k141_116_23 and k141_116_24 and k141_116_25) or (k141_15_20 and k141_15_21 and k141_15_22). MetaNetX MNXR99479.
- Glycerol 3-phosphate + Ubiquinone-8 -> Dihydroxyacetone phosphate + Ubiquinol-8 in the cytosol. Glycerol-3-phosphate dehydrogenase (ubiquinone-8), encoded by k141_43_131 or (k141_106_6 and k141_106_7) or (k141_106_6 and k141_106_7 and k141_106_8). Rhea 28751, 28752; MetaNetX MNXR99880.
- D-Glucose [periplasm] + H2O [periplasm] + Ubiquinone-8 [cytosol] -> D-Gluconate [periplasm] + H+ [periplasm] + Ubiquinol-8 [cytosol]. Glucose dehydrogenase (ubiquinone-8 as acceptor) (periplasm), encoded by k141_117_287 or k141_189_38. MetaNetX MNXR100177.
- Hydrogen [cytosol] + 2 H+ [cytosol] + Ubiquinone-8 [cytosol] -> 2 H+ [periplasm] + Ubiquinol-8 [cytosol]. Hydrogenase (ubiquinone-8: 2 protons) (periplasm), encoded by (k141_127_95 and k141_127_96) or (k141_54_66 and k141_54_69) or (k141_127_94 and k141_127_95 and k141_127_96) or (k141_54_66 and k141_54_67 and k141_54_68 and k141_54_69) or (k141_10_21 and k141_88_276 and k141_88_277 and k141_88_278 and k141_88_280 and k141_88_281) or (k141_88_276 and k141_88_277 and k141_88_278 and k141_88_279 and k141_88_280 and k141_88_281). Rhea 29059, 29060; MetaNetX MNXR100753.
- D-Lactate + Ubiquinone-8 -> Pyruvate + Ubiquinol-8 in the cytosol. D-lactate dehydrogenase, encoded by k141_106_117 or (k141_54_43 and k141_54_44 and k141_54_45). Rhea 29079, 29080; MetaNetX MNXR101039.
- H2O + Pyruvate + Ubiquinone-8 -> Acetate + CO2 + Ubiquinol-8 in the cytosol. Pyruvate oxidase, encoded by k141_189_76. Rhea 29167, 29168; MetaNetX MNXR103067.
- L-Lactate + Ubiquinone-8 -> Pyruvate + Ubiquinol-8 in the cytosol. L-Lactate dehydrogenase (ubiquinone) (EC 1.1.2.3), encoded by k141_122_60 or (k141_56_180 and k141_56_181 and k141_56_182). MetaNetX MNXR101273.
- 4 H+ [cytosol] + NADH [cytosol] + Ubiquinone-8 [cytosol] -> 3 H+ [periplasm] + NAD+ [cytosol] + Ubiquinol-8 [cytosol]. NADH dehydrogenase (ubiquinone-8 & 3 protons) (periplasm) (EC 1.6.5.3), encoded by (k141_151_26 and k141_151_27 and k141_151_28 and k141_151_29 and k141_151_30 and k141_151_31 and k141_151_33 and k141_151_34 and k141_151_35 and k141_151_36 and k141_151_37) or (k141_151_25 and k141_151_26 and k141_151_27 and k141_151_28 and k141_151_29 and k141_151_30 and k141_151_31 and k141_151_32 and k141_151_33 and k141_151_34 and k141_151_35 and k141_151_36 and k141_151_37). MetaNetX MNXR101864.
- H+ + NADH + Ubiquinone-8 -> NAD+ + Ubiquinol-8 in the cytosol. NADH dehydrogenase (ubiquinone-8 ), encoded by k141_117_213 or k141_127_72 or k141_151_25 or k141_75_14 or k141_89_48 or (k141_116_132 and k141_151_25 and k141_151_26 and k141_151_27 and k141_151_28 and k141_151_29 and k141_151_30 and k141_151_31 and k141_151_32 and k141_151_33 and k141_151_34 and k141_151_35 and k141_151_36 and k141_151_37) or (k141_151_25 and k141_151_26 and k141_151_27 and k141_151_28 and k141_151_29 and k141_151_30 and k141_151_31 and k141_151_32 and k141_151_33 and k141_151_34 and k141_151_35 and k141_151_36 and k141_151_37 and k141_75_14). Rhea 29107, 29108; MetaNetX MNXR101872.
- H+ + NADPH + Ubiquinone-8 -> NADP+ + Ubiquinol-8 in the cytosol. NADPH Quinone Reductase (Ubiquinone-8), encoded by k141_100_21 or k141_94_45. Rhea 29111, 29112; MetaNetX MNXR101891.
- NAD+ + NADPH -> NADH + NADP+ in the cytosol. NAD transhydrogenase (EC 1.6.1.1, 1.6.1.2, 1.6.1.3), encoded by k141_116_132 or k141_5_9 or (k141_5_10 and k141_5_9). Rhea 11692, 11693; KEGG R00112; MetaNetX MNXR101898.
- 2 H+ [cytosol] + Nitrate [cytosol] + Ubiquinol-8 [cytosol] -> H2O [cytosol] + 2 H+ [extracellular space] + Nitrite [cytosol] + Ubiquinone-8 [cytosol]. Nitrate reductase (Ubiquinol-8), encoded by k141_59_10 or (k141_15_29 and k141_15_30 and k141_15_32). Rhea 29147, 29148; MetaNetX MNXR101986.
- 5 H+ + 3 NADH + Nitrite -> 2 H2O + 3 NAD+ + Ammonium in the cytosol. Nitrite Reductase (NADH) (EC 1.7.1.15, 1.7.1.4), encoded by k141_43_186 or (k141_43_185 and k141_43_186). Rhea 24628, 24629; KEGG R00787; MetaNetX MNXR102062.
- 2 H+ [cytosol] + Nitrate [cytosol] + Ubiquinol-8 [cytosol] -> H2O [cytosol] + 2 H+ [periplasm] + Nitrite [cytosol] + Ubiquinone-8 [cytosol]. Nitrate reductase (Ubiquinol-8) (periplasm), encoded by (k141_15_29 and k141_15_30 and k141_15_31 and k141_15_32) or (k141_59_10 and k141_59_7 and k141_59_8 and k141_59_9). Rhea 29147, 29148; MetaNetX MNXR101986.
- ATP + Phosphate -> ADP + Diphosphate in the cytosol. Polyphosphate kinase, encoded by k141_10_7.
- ATP + Diphosphate -> ADP + Inorganic triphosphate in the cytosol. Polyphosphate kinase, encoded by k141_10_7.
- 2 O2 + Ubiquinol-8 -> 2 H+ + 2 Superoxide anion + Ubiquinone-8 in the cytosol. Quinol monooxygenase (Ubiquinol-8), encoded by k141_100_22. Rhea 29175, 29176; MetaNetX MNXR103392.
- FADH2 + Ubiquinone-8 -> FAD + Ubiquinol-8 in the cytosol. Succinate dehyrdogenase, encoded by k141_117_209 or (k141_42_28 and k141_42_29 and k141_42_30 and k141_42_31). MetaNetX MNXR104630.
- Ubiquinone-8 + Succinate -> Fumarate + Ubiquinol-8 in the cytosol. Succinate dehydrogenase (irreversible), encoded by (k141_42_28 and k141_42_29) or (k141_42_28 and k141_42_29 and k141_42_31) or (k141_42_28 and k141_42_29 and k141_42_30 and k141_42_31). Rhea 29187, 29188; MetaNetX MNXR99641.
- Ubiquinol-8 [cytosol] + Tetrathionate [periplasm] -> 2 H+ [periplasm] + Ubiquinone-8 [cytosol] + 2 Thiosulfate [periplasm]. Tetrathionate Dehydrogenase ubiquinone 8  periplasm, encoded by k141_94_67. MetaNetX MNXR104781.
- 2 H+ [periplasm] + Menaquinol 8 [cytosol] + Thiosulfate [periplasm] -> Hydrogen sulfide [periplasm] + 2 H+ [cytosol] + Menaquinone 8 [cytosol] + Sulfite [periplasm]. Thiosulfate Dehydrogenase menaquinone 8  periplasm, encoded by k141_183_59 and k141_183_60 and k141_189_98. MetaNetX MNXR104960.
- Formate [periplasm] + 2 H+ [cytosol] + Menaquinone 8 [cytosol] -> CO2 [periplasm] + H+ [periplasm] + Menaquinol 8 [cytosol]. Formate Dehydrogenase (menaquinone-8) (periplasm), encoded by (k141_116_23 and k141_116_24) or (k141_116_23 and k141_116_24 and k141_116_25) or (k141_116_23 and k141_116_24 and k141_15_22) or (k141_15_20 and k141_15_21 and k141_15_22). MetaNetX MNXR99480.
- 2 H+ [cytosol] + Menaquinol 8 [cytosol] + 0.5 O2 [cytosol] -> H2O [cytosol] + 2 H+ [periplasm] + Menaquinone 8 [cytosol]. Cytochrome oxidase bd (menaquinol-8: 2 protons) (periplasm), encoded by (k141_127_89 and k141_127_90) or (k141_42_10 and k141_42_11) or (k141_189_90 and k141_189_91 and k141_42_10 and k141_42_11). MetaNetX MNXR97032.
- Formate [periplasm] + 2 H+ [cytosol] + Menaquinone 8 [cytosol] -> CO2 [cytosol] + H+ [periplasm] + Menaquinol 8 [cytosol]. Formate Dehydrogenase (menaquinone-8) (periplasm) (EC 1.2.2.1), encoded by (k141_116_23 and k141_116_24 and k141_116_25) or (k141_15_20 and k141_15_21 and k141_15_22). MetaNetX MNXR99481.
- Dimethyl sulfoxide [periplasm] + Menaquinol 8 [cytosol] -> Dimethyl sulfide [periplasm] + H2O [periplasm] + Menaquinone 8 [cytosol]. Dimethyl sulfoxide reductase (Menaquinol 8) (periplasm), encoded by k141_183_265 or k141_189_99 or (k141_183_265 and k141_183_266) or (k141_189_98 and k141_189_99) or (k141_189_100 and k141_189_98 and k141_189_99) or (k141_189_99 and k141_5_22 and k141_5_24 and k141_5_25). MetaNetX MNXR97530.
- Glycerol 3-phosphate + Menaquinone 8 -> Dihydroxyacetone phosphate + Menaquinol 8 in the cytosol. Glycerol-3-phosphate dehydrogenase (menaquinone-8), encoded by k141_43_131 or (k141_106_6 and k141_106_7) or (k141_106_6 and k141_106_7 and k141_106_8). Rhea 29223, 29224; MetaNetX MNXR99881.
- 2 H+ [cytosol] + Menaquinol 8 [cytosol] + Nitrate [cytosol] -> H2O [cytosol] + 2 H+ [extracellular space] + Menaquinone 8 [cytosol] + Nitrite [cytosol]. Nitrate reductase (Menaquinol-8), encoded by k141_15_29 and k141_15_30 and k141_15_32 and k141_59_10. Rhea 29139, 29140; MetaNetX MNXR101988.
- Hydrogen [cytosol] + 2 H+ [cytosol] + Menaquinone 8 [cytosol] -> 2 H+ [periplasm] + Menaquinol 8 [cytosol]. Hydrogenase (menaquinone8: 2 protons) (periplasm), encoded by (k141_127_95 and k141_127_96) or (k141_54_66 and k141_54_69) or (k141_127_94 and k141_127_95 and k141_127_96) or (k141_54_66 and k141_54_67 and k141_54_68 and k141_54_69). Rhea 29051, 29052; MetaNetX MNXR100754.
- 2 H+ [cytosol] + Menaquinol 8 [cytosol] + Nitrate [cytosol] -> H2O [cytosol] + 2 H+ [periplasm] + Menaquinone 8 [cytosol] + Nitrite [cytosol]. Nitrate reductase (Menaquinol-8) (periplasm), encoded by (k141_59_10 and k141_59_9) or (k141_59_10 and k141_59_7 and k141_59_9) or (k141_15_29 and k141_15_30 and k141_15_31 and k141_15_32) or (k141_59_10 and k141_59_7 and k141_59_8 and k141_59_9). Rhea 29139, 29140; MetaNetX MNXR101988.
- L-Lactate + Menaquinone 8 -> Menaquinol 8 + Pyruvate in the cytosol. L-Lactate dehydrogenase (menaquinone) (EC 1.1.2.3), encoded by k141_122_60 or (k141_56_180 and k141_56_181 and k141_56_182). MetaNetX MNXR101275.
- Menaquinol 8 + 2 O2 -> 2 H+ + Menaquinone 8 + 2 Superoxide anion in the cytosol. Quinol monooxygenase (menaquinol 8), encoded by k141_100_22. Rhea 29183, 29184; MetaNetX MNXR103393.
- H+ + Menaquinone 8 + NADH -> Menaquinol 8 + NAD+ in the cytosol. NADH dehydrogenase (menaquinone-8 & 0 protons), encoded by k141_117_213 or k141_127_72 or k141_75_14 or k141_89_48 or (k141_151_25 and k141_151_26 and k141_151_27 and k141_151_28 and k141_151_29 and k141_151_32 and k141_151_33 and k141_151_35 and k141_151_36 and k141_88_281) or (k141_116_132 and k141_151_25 and k141_151_26 and k141_151_27 and k141_151_28 and k141_151_29 and k141_151_30 and k141_151_31 and k141_151_32 and k141_151_33 and k141_151_34 and k141_151_35 and k141_151_36 and k141_151_37) or (k141_151_25 and k141_151_26 and k141_151_27 and k141_151_28 and k141_151_29 and k141_151_30 and k141_151_31 and k141_151_32 and k141_151_33 and k141_151_34 and k141_151_35 and k141_151_36 and k141_151_37 and k141_75_14). Rhea 29243, 29244; MetaNetX MNXR101863.
- Menaquinol 8 [cytosol] + Tetrathionate [periplasm] -> 2 H+ [periplasm] + Menaquinone 8 [cytosol] + 2 Thiosulfate [periplasm]. Tetrathionate Dehydrogenase menaquinone 8  periplasm, encoded by k141_94_67. MetaNetX MNXR104779.
- 4 H+ [cytosol] + Menaquinone 8 [cytosol] + NADH [cytosol] -> 3 H+ [periplasm] + Menaquinol 8 [cytosol] + NAD+ [cytosol]. NADH dehydrogenase (menaquinone-8 & 3 protons) (periplasm) (EC 1.6.5.3), encoded by (k141_151_26 and k141_151_27 and k141_151_28 and k141_151_29 and k141_151_30 and k141_151_31 and k141_151_33 and k141_151_34 and k141_151_35 and k141_151_36 and k141_151_37) or (k141_151_25 and k141_151_26 and k141_151_27 and k141_151_28 and k141_151_29 and k141_151_30 and k141_151_31 and k141_151_32 and k141_151_33 and k141_151_34 and k141_151_35 and k141_151_36 and k141_151_37). MetaNetX MNXR101865.
- H+ [periplasm] + Menaquinol 8 [cytosol] + Trimethylamine N-oxide [periplasm] -> H2O [periplasm] + Menaquinone 8 [cytosol] + Trimethylamine [periplasm]. Trimethylamine N-oxide reductase (menaquinol 8) (periplasm), encoded by k141_183_265 or (k141_127_79 and k141_127_80) or (k141_183_265 and k141_183_266). MetaNetX MNXR104879.
- H+ + Menaquinone 8 + NADPH -> Menaquinol 8 + NADP+ in the cytosol. NADPH Quinone Reductase (Menaquinone-8), encoded by k141_100_21 or k141_127_72 or (k141_10_41 and k141_151_32). Rhea 29115, 29116; MetaNetX MNXR101892.
- 2-Demethylmenaquinol 8 [cytosol] + 2 H+ [periplasm] + Thiosulfate [periplasm] -> 2-Demethylmenaquinone 8 [cytosol] + Hydrogen sulfide [periplasm] + 2 H+ [cytosol] + Sulfite [periplasm]. Thiosulfate Dehydrogenase Demethylmenaquinol 8  periplasm, encoded by k141_183_59 and k141_183_60 and k141_189_98. MetaNetX MNXR104961.
- 2-Demethylmenaquinone 8 + Glycerol 3-phosphate -> 2-Demethylmenaquinol 8 + Dihydroxyacetone phosphate in the cytosol. Glycerol-3-phosphate dehydrogenase (demethylmenaquinone-8) (EC 1.1.99.5), encoded by (k141_106_6 and k141_106_7) or (k141_106_6 and k141_106_7 and k141_106_8). MetaNetX MNXR99882.
- 2-Demethylmenaquinol 8 [cytosol] + Dimethyl sulfoxide [periplasm] -> 2-Demethylmenaquinone 8 [cytosol] + Dimethyl sulfide [periplasm] + H2O [periplasm]. Dimethyl sulfoxide reductase (Demethylmenaquinol 8) (periplasm), encoded by k141_183_265 or k141_189_99 or (k141_183_265 and k141_183_266) or (k141_189_98 and k141_189_99) or (k141_189_100 and k141_189_98 and k141_189_99). MetaNetX MNXR97532.
- 2-Demethylmenaquinone 8 [cytosol] + Hydrogen [cytosol] + 2 H+ [cytosol] -> 2-Demethylmenaquinol 8 [cytosol] + 2 H+ [periplasm]. Hydrogenase (Demethylmenaquinone-8: 2 protons) (periplasm) (EC 1.18.99.1), encoded by (k141_127_95 and k141_127_96) or (k141_54_66 and k141_54_69) or (k141_127_94 and k141_127_95 and k141_127_96) or (k141_54_66 and k141_54_67 and k141_54_68 and k141_54_69). MetaNetX MNXR100755.
- 2-Demethylmenaquinol 8 [cytosol] + Tetrathionate [periplasm] -> 2-Demethylmenaquinone 8 [cytosol] + 2 H+ [periplasm] + 2 Thiosulfate [periplasm]. Tetrathionate Dehydrogenase Demethylmenaquinol 8 periplasm, encoded by k141_94_67. MetaNetX MNXR104780.
- 2-Demethylmenaquinone 8 [cytosol] + 4 H+ [cytosol] + NADH [cytosol] -> 2-Demethylmenaquinol 8 [cytosol] + 3 H+ [periplasm] + NAD+ [cytosol]. NADH dehydrogenase (demethylmenaquinone-8 & 3 protons) (periplasm) (EC 1.6.5.3), encoded by (k141_151_26 and k141_151_27 and k141_151_28 and k141_151_29 and k141_151_30 and k141_151_31 and k141_151_33 and k141_151_34 and k141_151_35 and k141_151_36 and k141_151_37) or (k141_151_25 and k141_151_26 and k141_151_27 and k141_151_28 and k141_151_29 and k141_151_30 and k141_151_31 and k141_151_32 and k141_151_33 and k141_151_34 and k141_151_35 and k141_151_36 and k141_151_37). MetaNetX MNXR101866.
- 2-Demethylmenaquinol 8 [cytosol] + H+ [periplasm] + Trimethylamine N-oxide [periplasm] -> 2-Demethylmenaquinone 8 [cytosol] + H2O [periplasm] + Trimethylamine [periplasm]. Trimethylamine N-oxide reductase (demethylmenaquinol 8) (periplasm), encoded by k141_183_265 or (k141_127_79 and k141_127_80) or (k141_183_265 and k141_183_266). MetaNetX MNXR104881.
- 2-Demethylmenaquinone 8 + H+ + NADH -> 2-Demethylmenaquinol 8 + NAD+ in the cytosol. NADH dehydrogenase (demethylmenaquinone-8 & 0 protons), encoded by k141_117_213 or k141_127_72 or k141_75_14 or k141_89_48 or (k141_151_25 and k141_151_26 and k141_151_27 and k141_151_28 and k141_151_29 and k141_151_32 and k141_151_33 and k141_151_35 and k141_151_36 and k141_88_281) or (k141_116_132 and k141_151_25 and k141_151_26 and k141_151_27 and k141_151_28 and k141_151_29 and k141_151_30 and k141_151_31 and k141_151_32 and k141_151_33 and k141_151_34 and k141_151_35 and k141_151_36 and k141_151_37) or (k141_151_25 and k141_151_26 and k141_151_27 and k141_151_28 and k141_151_29 and k141_151_30 and k141_151_31 and k141_151_32 and k141_151_33 and k141_151_34 and k141_151_35 and k141_151_36 and k141_151_37 and k141_75_14). Rhea 30507, 30508; MetaNetX MNXR101876.
- 2-Demethylmenaquinone 8 + H+ + NADPH -> 2-Demethylmenaquinol 8 + NADP+ in the cytosol. NADPH Quinone Reductase (2-Demethylmenaquinone-8), encoded by k141_100_21. Rhea 30511, 30512; MetaNetX MNXR101893.
- 2 H+ [periplasm] + Ubiquinol-8 [cytosol] + Thiosulfate [periplasm] -> Hydrogen sulfide [periplasm] + 2 H+ [cytosol] + Ubiquinone-8 [cytosol] + Sulfite [periplasm]. Thiosulfate Dehydrogenase ubiquinone 8  periplasm, encoded by k141_183_59 and k141_183_60 and k141_189_98. MetaNetX MNXR104962.
- 2 H+ [extracellular space] + NADH [cytosol] + NADP+ [cytosol] -> 2 H+ [cytosol] + NAD+ [cytosol] + NADPH [cytosol]. NAD(P) transhydrogenase (EC 1.6.1.1), encoded by k141_116_132. MetaNetX MNXR104805.
- 2 H+ [periplasm] + NADH [cytosol] + NADP+ [cytosol] -> 2 H+ [cytosol] + NAD+ [cytosol] + NADPH [cytosol]. NAD(P) transhydrogenase (periplasm) (EC 1.6.1.1), encoded by k141_116_132 or (k141_5_10 and k141_5_9). MetaNetX MNXR104805.
- H+ + NADPH + Oxidized thioredoxin -> NADP+ + Reduced thioredoxin in the cytosol. Thioredoxin reductase (NADPH) (EC 1.6.4.5, 1.8.1.9), encoded by k141_121_65 or k141_179_14 or k141_189_92 or k141_42_126 or k141_43_32 or k141_55_6 or (k141_121_65 and k141_189_92) or (k141_121_65 and k141_43_32) or (k141_189_92 and k141_55_6). KEGG R02016; MetaNetX MNXR104766.
- Ubiquinol-8 [cytosol] + Trithionate [extracellular space] -> 4 H+ [cytosol] + Ubiquinone-8 [cytosol] + Sulfite [extracellular space] + Thiosulfate [extracellular space]. Trithionate Reductase, encoded by k141_94_67. MetaNetX MNXR104974.
- L-Carnitine + Crotonobetainyl-CoA <-> L-Carnitinyl-CoA + Crotonobetaine in the cytosol. Crotonobetainyl-CoA: carnitine CoA transferase (EC 2.8.3.21), encoded by k141_117_205. Rhea 28526, 28527; KEGG R10643; MetaNetX MNXR96899.
- L-Carnitinyl-CoA <-> Crotonobetainyl-CoA + H2O in the cytosol. Carnityl-CoA dehydratse (EC 4.2.1.149), encoded by k141_117_203. Rhea 28338, 28339; KEGG R10675; MetaNetX MNXR96900.

Genes: k141_89_66, k141_89_67, k141_89_68, k141_89_69, k141_89_70, k141_89_71, k141_89_72, k141_89_73, k141_89_74, k141_27_35, k141_117_205, k141_117_203, k141_56_62, k141_56_63, k141_42_10, k141_189_91, k141_127_90, k141_56_61, k141_56_64, k141_56_65, k141_42_11, k141_127_89, k141_189_90, k141_42_9, k141_183_265, k141_189_99, k141_183_266, k141_189_98, k141_189_100, k141_5_22, k141_5_24, k141_5_25, k141_116_23, k141_116_24, k141_116_25, k141_15_22, k141_15_20, k141_15_21, k141_43_131, k141_106_6, k141_106_7, k141_106_8, k141_117_287, k141_189_38, k141_127_95, k141_127_96, k141_54_66, k141_54_69, k141_127_94, k141_54_67, k141_54_68, k141_10_21, k141_88_276, k141_88_277, k141_88_278, k141_88_280, k141_88_281, k141_88_279, k141_106_117, k141_54_43, k141_54_44, k141_54_45, k141_122_60, k141_56_180, k141_56_181, k141_56_182, k141_117_213, k141_127_72, k141_75_14, k141_89_48, k141_151_25, k141_151_26, k141_151_27, k141_151_28, k141_151_29, k141_151_32, k141_151_33, k141_151_35, k141_151_36, k141_116_132, k141_151_30, k141_151_31, k141_151_34, k141_151_37, k141_100_21, k141_94_45, k141_10_41, k141_5_9, k141_5_10, k141_59_10, k141_15_29, k141_15_30, k141_15_32, k141_15_31, k141_59_7, k141_59_8, k141_59_9, k141_43_186, k141_43_185, k141_189_76, k141_10_7, k141_100_22, k141_117_209, k141_42_28, k141_42_29, k141_42_30, k141_42_31, k141_94_67, k141_127_79, k141_127_80, k141_121_65, k141_179_14, k141_189_92, k141_42_126, k141_43_32, k141_55_6, k141_183_59, k141_183_60